Generated by homology with MetaCyc database (JunGeng/Microbiota-D3): pentose phosphate pathway (non-oxidative branch)
Organism: Lachnospiraceae bacterium 1 4 56FAA
4 reactions and 3 genes.

1. transketolase;D-fructose 6-phosphate:D-glyceraldehyde-3-phosphate glycolaldehydetransferase, EC 2.2.1.1
   D-erythrose 4-phosphate + D-xylulose 5-phosphate ⇌ beta-D-fructofuranose 6-phosphate + D-glyceraldehyde 3-phosphate  (system)
   Genes: WP_009268754.1
   Rhea 27629; KEGG R01830, R01067

2. transketolase;sedoheptulose-7-phosphate:D-glyceraldehyde-3-phosphate glycoaldehyde transferase, EC 2.2.1.1
   Sedoheptulose7-phosphate + D-glyceraldehyde 3-phosphate ⇌ ribose-5-phosphate + D-xylulose 5-phosphate  (system)
   Genes: WP_009268754.1
   Rhea 10511; KEGG R01641

3. ribose-5-phosphate isomerase;ribose-5-phosphate isomerase A;ribose 5-phosphate isomerase, EC 5.3.1.6
   ribose-5-phosphate ⇌ D-ribulose 5-phosphate  (system)
   Genes: WP_009266661.1
   Rhea 14660; KEGG R01056

4. ribulose-phosphate 3-epimerase;ribulose phosphate 3-epimerase;pentose-5-phosphate 3-epimerase, EC 5.1.3.1
   D-ribulose 5-phosphate ⇌ D-xylulose 5-phosphate  (system)
   Genes: WP_044954975.1
   Rhea 13680; KEGG R01529

Genes: WP_009268754.1, WP_044954975.1, WP_009266661.1